One subsystem of AGORA2 Helicobacter pylori Hp P 26, a genome-scale metabolic model of Helicobacter pylori Hp P 26, version 2.01: 31 reactions and 20 genes.
Reactions are grouped by the subsystem they have in other AGORA2 strains.

- D-Arabinose 5-phosphate + H2O + Phosphoenolpyruvate ⇌ 3-Deoxy-D-manno-octulosonate 8-phosphate + phosphate in the cytoplasm. 3-deoxy-D-manno-octulosonic-acid 8-phosphate synthease, reversible (EC 2.5.1.55), encoded by AYS55_RS00380. MetaNetX MNXR3176.
- H2O + 3-Deoxy-D-manno-octulosonate 8-phosphate → 3-Deoxy-D-manno-2-octulosonate + phosphate in the cytoplasm. 3-deoxy-manno-octulosonate-8-phosphatase (EC 3.1.3.45), encoded by AYS55_RS00270 or WP_000593738.1. MetaNetX MNXR3175.
- CTP + 3-Deoxy-D-manno-2-octulosonate → CMP-3-deoxy-D-manno-octulosonate + Diphosphate in the cytoplasm. 3-deoxy-manno-octulosonate cytidylyltransferase (EC 2.7.7.38), encoded by AYS55_RS01530 or AYS55_RS01445 or WP_000656958.1. MetaNetX MNXR69298.
- CMP-3-deoxy-D-manno-octulosonate + KDO-lipid IV(A) ⇌ CMP + H+ + KDO(2)-lipid IV(A) in the cytoplasm. 3-deoxy-D-manno-octulosonic acid transferase (EC 2.4.99.13), no gene assigned. MetaNetX MNXR3620.
- Dodecanoyl-ACP (n-C12:0ACP) + KDO(2)-lipid IV(A) → acyl carrier protein + KDO(2)-lipid IV(A) with laurate in the cytoplasm. Endotoxin Synthesis (lauroyl transferase) (EC 2.3.1.-), encoded by AYS55_RS01780. MetaNetX MNXR37169.
- KDO(2)-lipid IV(A) with laurate + Myristoyl-ACP (n-C14:0ACP) → acyl carrier protein + KDO(2)-lipid (A) in the cytoplasm. Endotoxin Synthesis (myristoyl transferase) (EC 2.3.1.-), no gene assigned. MetaNetX MNXR26675.
- ADP-L-glycero-D-manno-heptose + KDO(2)-lipid (A) → ADP + H+ + heptosyl-kdo2-lipidA in the cytoplasm. heptosyltransferase I (LPS core synthesis) (EC 2.4.1.-), encoded by WP_000684640.1 or AYS55_RS01775. MetaNetX MNXR2941.
- ADP-L-glycero-D-manno-heptose + heptosyl-kdo2-lipidA → ADP + H+ + heptosyl-heptosyl-kdo2-lipidA in the cytoplasm. heptosyltransferase II (LPS core synthesis) (EC 2.4.1.-), encoded by AYS55_RS03980 or AYS55_RS04460. MetaNetX MNXR2942.
- ATP + heptosyl-heptosyl-kdo2-lipidA → ADP + H+ + phospho-heptosyl-heptosyl-kdo2-lipidA in the cytoplasm. LPS heptose kinase I (LPS core synthesis) (EC 2.7.1.166), no gene assigned. MetaNetX MNXR69227.
- ADP-L-glycero-D-manno-heptose + phospho-heptosyl-heptosyl-kdo2-lipidA → ADP + H+ + heptosyl-phospho-heptosyl-heptosyl-kdo2-lipidA in the cytoplasm. heptosyltransferase III (LPS core synthesis) (EC 2.4.1.-), no gene assigned. MetaNetX MNXR83108.
- ATP + heptosyl-phospho-heptosyl-heptosyl-kdo2-lipidA → ADP + H+ + phospho-heptosyl-phospho-heptosyl-heptosyl-kdo2-lipidA in the cytoplasm. LPS heptose kinase II (LPS core synthesis) (EC 2.7.1.167), no gene assigned. MetaNetX MNXR69228.
- CMP-3-deoxy-D-manno-octulosonate + phospho-heptosyl-phospho-heptosyl-heptosyl-kdo2-lipidA → CMP + H+ + kdo-phospho-heptosyl-phospho-heptosyl-heptosyl-kdo2-lipidA in the cytoplasm. 3-deoxy-D-manno-octulosonic acid transferase III (LPS core biosynthesis) (EC 2.4.99.12), no gene assigned. MetaNetX MNXR69478.
- dTDP-L-rhamnose + kdo-phospho-heptosyl-phospho-heptosyl-heptosyl-kdo2-lipidA → dTDP + H+ + inner core oligosaccharide lipid A (E coli) in the cytoplasm. rhamnosyltransferase I (LPS core biosynthesis) (EC 2.4.1.-), no gene assigned. MetaNetX MNXR94267.
- inner core oligosaccharide lipid A (E coli) + UDPglucose → glucosyl-inner core oligosaccharide lipid A + H+ + UDP in the cytoplasm. glucosyltransferase I (LPS core synthesis) (EC 2.4.1.-), no gene assigned. MetaNetX MNXR94192.
- glucosyl-inner core oligosaccharide lipid A + UDPglucose → galactosyl-glucosyl-inner core oligosaccharide lipid A + H+ + UDP in the cytoplasm. galactosyltransferase I (LPS core synthesis) (EC 2.4.1.-), no gene assigned. MetaNetX MNXR69104.
- galactosyl-glucosyl-inner core oligosaccharide lipid A + UDPglucose → glucosyl-galactosyl-glucosyl-inner core oligosaccharide lipid A + H+ + UDP in the cytoplasm. glucosyltransferase II (LPS core synthesis) (EC 2.4.1.-), no gene assigned. MetaNetX MNXR69158.
- glucosyl-galactosyl-glucosyl-inner core oligosaccharide lipid A + UDPglucose → glucosyl-glucosyl-galactosyl-glucosyl-inner core oligosaccharide lipid A + H+ + UDP in the cytoplasm. glucosyltransferase III (LPS core synthesis) (EC 2.4.1.-), no gene assigned. MetaNetX MNXR69159.
- ADP-L-glycero-D-manno-heptose + glucosyl-glucosyl-galactosyl-glucosyl-inner core oligosaccharide lipid A → ADP + core oligosaccharide lipid A + H+ in the cytoplasm. heptosyltransferase IV (LPS core synthesis) (EC 2.4.1.56), no gene assigned. MetaNetX MNXR83109.
- CMP-3-deoxy-D-manno-octulosonate + 2,3,23-Tetrakis(beta-hydroxymyristoyl)-D-glucosaminyl-1,6-beta-D-glucosamine 1,4-bisphosphate → CMP + H+ + KDO-lipid IV(A) in the cytoplasm. 3-deoxy-D-manno-octulosonic acid transferase (EC 2.4.99.12), no gene assigned. MetaNetX MNXR3619.
- D-Arabinose + Pyruvate → 3-Deoxy-D-manno-2-octulosonate in the cytoplasm. 3-Deoxy-D-manno-octulosonate synthase (EC 4.1.2.23), no gene assigned. MetaNetX MNXR7083.
- Sedoheptulose 7-phosphate ⇌ D-Glycero-D-manno-heptose 7-phosphate in the cytoplasm. sedoheptulose 7-phosphate isomerase (reversible) (EC 5.3.1.-), no gene assigned. MetaNetX MNXR19002.
- ATP + D-Glycero-D-manno-heptose 7-phosphate → ADP + D-Glycero-D-manno-heptose 1,7-bisphosphate + H+ in the cytoplasm. D-glycero-D-manno-heptose 7-phosphate kinase (EC 2.7.1.167, 2.7.7.70), no gene assigned. MetaNetX MNXR58824.
- D-Glycero-D-manno-heptose 1,7-bisphosphate + H2O → D-Glycero-D-manno-heptose 1-phosphate + phosphate in the cytoplasm. D-glycero-D-manno-heptose 1,7-bisphosphate phosphatase (EC 3.1.3.82, 3.1.3.83), encoded by AYS55_RS07110. MetaNetX MNXR2786.
- ATP + D-Glycero-D-manno-heptose 1-phosphate + H+ → ADP-D-glycero-D-manno-heptose + Diphosphate in the cytoplasm. D-glycero-D-manno-hepose 1-phosphate adenyltransferase (EC 2.7.1.167, 2.7.7.70), no gene assigned. MetaNetX MNXR74523.
- ADP-D-glycero-D-manno-heptose → ADP-L-glycero-D-manno-heptose in the cytoplasm. ADP-D-glycero-D-manno-heptose epimerase (EC 5.1.3.20), encoded by AYS55_RS07105. MetaNetX MNXR74422.
- dTDP-4-dehydro-6-deoxy-L-mannose(2-) + H+ + NADPH ⇌ dTDP-L-rhamnose + NADP+ in the cytoplasm. dTDP-4-dehydrorhamnose reductase, reversible (EC 1.1.1.133), no gene assigned. MetaNetX MNXR69950.
- H2O + UDP-3-O-(3-hydroxytetradecanoyl)-N-acetylglucosamine → Acetate + UDP-3-O-(3-hydroxytetradecanoyl)-D-glucosamine in the cytoplasm. UDP-3-O-acetylglucosamine deacetylase (EC 3.5.1.108), encoded by AYS55_RS02340 or WP_000815179.1. MetaNetX MNXR56025.
- (R)-3-Hydroxytetradecanoyl-[acyl-carrier protein] + UDP-3-O-(3-hydroxytetradecanoyl)-D-glucosamine → acyl carrier protein + H+ + UDP-2,3-bis(3-hydroxytetradecanoyl)glucosamine in the cytoplasm. UDP-3-O-(3-hydroxymyristoyl)glucosamine acyltransferase (EC 2.3.1.191), encoded by AYS55_RS01340. MetaNetX MNXR38093.
- 2,3-Bis(3-hydroxytetradecanoyl)-beta-D-glucosaminyl 1-phosphate + UDP-2,3-bis(3-hydroxytetradecanoyl)glucosamine → H+ + Lipid A Disaccharide + UDP in the cytoplasm. Lipid A disaccaride synthase (EC 2.4.1.182), encoded by WP_001142244.1 or AYS55_RS07145. MetaNetX MNXR55674.
- ATP + Lipid A Disaccharide → ADP + H+ + 2,3,23-Tetrakis(beta-hydroxymyristoyl)-D-glucosaminyl-1,6-beta-D-glucosamine 1,4-bisphosphate in the cytoplasm. Tetraacyldisaccharide 4kinase (EC 2.7.1.130), encoded by AYS55_RS02020 or WP_000833889.1. MetaNetX MNXR5010.
- H2O + UDP-2,3-bis(3-hydroxytetradecanoyl)glucosamine → 2 H+ + 2,3-Bis(3-hydroxytetradecanoyl)-beta-D-glucosaminyl 1-phosphate + UMP in the cytoplasm. UDP-sugar hydrolase (EC 3.6.1.45), no gene assigned. MetaNetX MNXR5314.

Genes: AYS55_RS07105, AYS55_RS01780, AYS55_RS07110, WP_000684640.1, AYS55_RS01775, AYS55_RS03980, AYS55_RS04460, AYS55_RS01530, AYS55_RS01445, WP_000656958.1, AYS55_RS00270, WP_000593738.1, AYS55_RS00380, WP_001142244.1, AYS55_RS07145, AYS55_RS02020, WP_000833889.1, AYS55_RS01340, AYS55_RS02340, WP_000815179.1

Subsystem: Lipopolysaccharide biosynthesis